Organism: Homo sapiens
Category: Metabolic

Steps:
1. NADH + Dihydroxyacetone phosphate + Hydrogen Ion => NAD + Glycerol 3-phosphate; catalysed by Glycerol-3-phosphate dehydrogenase [NAD(+)], cytoplasmic (GPD1)
2. Glycerol 3-phosphate + Erucoyl-CoA => Coenzyme A + LPA(22:1(13Z)/0:0); catalysed by Glycerol-3-phosphate acyltransferase 1, mitochondrial (GPAM)
3. LPA(22:1(13Z)/0:0) + cis-Vaccenoyl-CoA => Coenzyme A + PA(22:1(13Z)/18:1(11Z)); catalysed by 1-acyl-sn-glycerol-3-phosphate acyltransferase alpha (AGPAT1)
4. Water + PA(22:1(13Z)/18:1(11Z)) => DG(22:1(13Z)/18:1(11Z)/0:0) + Phosphate; catalysed by Phosphatidate phosphatase LPIN1 (LPIN1)
5. DG(22:1(13Z)/18:1(11Z)/0:0) + Eicosapentaenoyl-CoA => Coenzyme A + TG(22:1(13Z)/18:1(11Z)/20:5(5Z,8Z,11Z,14Z,17Z)); catalysed by Diacylglycerol O-acyltransferase 1 (DGAT1)

Linked pathways:
Glycolysis via Dihydroxyacetone phosphate

Proteins:
Glycerol-3-phosphate acyltransferase 1, mitochondrial (GPAM, Q9HCL2); Glycerol-3-phosphate dehydrogenase [NAD(+)], cytoplasmic (GPD1, P21695); 1-acyl-sn-glycerol-3-phosphate acyltransferase alpha (AGPAT1, Q99943); Diacylglycerol O-acyltransferase 1 (DGAT1, O75907); Phosphatidate phosphatase LPIN1 (LPIN1, Q14693)

Metabolites:
Coenzyme A; DG(22:1(13Z)/18:1(11Z)/0:0); Dihydroxyacetone phosphate; Eicosapentaenoyl-CoA; Erucoyl-CoA; Glycerol 3-phosphate; Hydrogen Ion; LPA(22:1(13Z)/0:0); NAD; NADH; PA(22:1(13Z)/18:1(11Z)); Phosphate; TG(22:1(13Z)/18:1(11Z)/20:5(5Z,8Z,11Z,14Z,17Z)); Water; cis-Vaccenoyl-CoA

Summary:
A triglyceride (TG, triacylglycerol, TAG, or triacylglyceride) is an ester derived from glycerol and three fatty acids. Triglycerides are the main constituents of body fat in humans and other animals, as well as vegetable fat. They are also present in the blood to enable the bidirectional transference of adipose fat and blood glucose from the liver, and are a major component of human skin oils. (Wikipedia) De novo biosynthesis of triglycerides is also known as the phosphatidic acid pathway, and it is mainly associated with the liver and adipose tissue. All membrane-localized enzymes are coloured dark green in the image. First, dihydroxyacetone phosphate (or glycerone phosphate) from glycolysis is used by the cytosolic enzyme glycerol-3-phosphate dehydrogenase [NAD(+)] to synthesize sn-glycerol 3-phosphate. Second, the mitochondrial outer membrane enzyme glycerol-3-phosphate acyltransferase esterifies an acyl-group to the sn-1 position of sn-glycerol 3-phosphate to form 1-acyl-sn-glycerol 3-phosphate (lysophosphatidic acid or LPA). The next three steps are localized to the endoplasmic reticulum membrane. The enzyme 1-acyl-sn-glycerol-3-phosphate acyltransferase converts LPA into phosphatidic acid (1,2-diacyl-sn-glycerol 3-phosphate) by esterifying an acyl-group to the sn-2 position of the glycerol backbone. Next, magnesium-dependent phosphatidate phosphatase catalyzes the conversion of phosphatidic acid into diacylglycerol. Last, the enzyme diacylglycerol O-acyltransferase synthesizes triacylglycerol from diacylglycerol and a fatty acyl-CoA.

References:
PMID 18238778, PMID 21873652, PMID 16214399, PMID 8944226, PMID 24549054, PMID 7772607, PMID 14702039, PMID 17974005

Pathway: De Novo Triacylglycerol Biosynthesis TG(22:1(13Z)/18:1(11Z)/20:5(5Z,8Z,11Z,14Z,17Z)) (SMP0023536, PW024411)